A KEGG organism pathway
Organism: Streptococcus pneumoniae AP200 (serotype 11A) (Prokaryotes > Bacteria > Bacilli > Streptococcus)
Derived from the reference map by orthology, which does not show that the pathway is active here.

Reactions:
* Propanoyl phosphate <=> Propanoyl-CoA. Propanoyl-CoA + Orthophosphate <=> Propanoyl phosphate + CoA (R00921, EC 2.3.1.8). Catalysed by phosphate acetyltransferase: SPAP_1093.
* 2-Oxobutanoate <=> Propanoyl-CoA. 2-Oxobutanoate + CoA <=> Propanoyl-CoA + Formate (R06987, EC 2.3.1.54). Catalysed by formate C-acetyltransferase: SPAP_0473.
* Enzyme N6-(dihydrolipoyl)lysine => Enzyme N6-(lipoyl)lysine. Enzyme N6-(dihydrolipoyl)lysine + NAD+ <=> Enzyme N6-(lipoyl)lysine + NADH + H+ (R07618, EC 1.8.1.4). Catalysed by dihydrolipoyl dehydrogenase: SPAP_1053.
* Propanoate <=> Propanoyl phosphate. ATP + Propanoate <=> ADP + Propanoyl phosphate (R01353, EC 2.7.2.1). Catalysed by acetate kinase: SPAP_2069.
* Acetyl-CoA => Malonyl-CoA. ATP + Acetyl-CoA + HCO3- <=> ADP + Orthophosphate + Malonyl-CoA (R00742, EC 6.4.1.2). Catalysed by acetyl-CoA carboxylase, biotin carboxylase subunit: SPAP_0443; acetyl-CoA carboxylase carboxyl transferase subunit alpha: SPAP_0445; acetyl-CoA carboxylase carboxyl transferase subunit beta: SPAP_0444; acetyl-CoA carboxylase biotin carboxyl carrier protein: SPAP_0441.
* 2-Hydroxybutanoic acid <=> 2-Oxobutanoate. 2-Hydroxybutanoic acid + NAD+ <=> 2-Oxobutanoate + NADH + H+ (R01000, EC 1.1.1.27). Catalysed by L-lactate dehydrogenase: SPAP_1246.
* Hydroxyacetone => Propane-1,2-diol. Propane-1,2-diol + NAD+ <=> Hydroxyacetone + NADH + H+ (R10717, EC 1.1.1.6). Catalysed by glycerol dehydrogenase: SPAP_0302.
* (S)-Lactaldehyde <=> Methylglyoxal. (S)-Lactaldehyde + NAD+ <=> Methylglyoxal + NADH + H+ (R10715, EC 1.1.1.6). Catalysed by glycerol dehydrogenase: SPAP_0302.

The pathway described above: Propanoate metabolism - Streptococcus pneumoniae AP200 (serotype 11A)
KEGG pathway snp00640
Class: Metabolism > Carbohydrate metabolism
